One subsystem of AGORA2 Salmonella enterica subsp enterica serovar Enteritidis str CHS4, a genome-scale metabolic model of Salmonella enterica subsp enterica serovar Enteritidis str CHS4, version 2.01: 190 reactions and 66 genes (part 1 of 2).

1. CDPcholine:1-alkenyl-2-acylglycerol cholinephosphotransferase
   1-Alkenyl-2-acylglycerol + CDPcholine <=> Choline plasmalogen + CMP + proton  (cytosol)
   Genes: WP_000039997.1

2. Acetyl-CoA:1-alkyl-sn-glycero-3-phosphate 2-O-acetyltransferase
   1-alkyl-sn-glycerol 3-phosphate(1-) + Acetyl-CoA + proton <=> 2-Acetyl-1-alkyl-sn-glycero-3-phosphate + Coenzyme A  (cytosol)
   Genes: WP_001263889.1 or SEEECHS4_RS39925

3. 14-methyl-hexa-decanoyl-ACP[acyl-carrier-protein] transferase, EC 2.3.1.180
   14-methyl-hexa-decanoyl-ACP + Coenzyme A <=> acyl carrier protein + fa12coa,Anteiso-C17:0 CoA Anteisoheptadecanoyl-CoA  (cytosol)
   Genes: WP_000191342.1 or SEEECHS4_RS27550
   MetaNetX MNXR53361

4. 2-methylbutanoyl-CoA[acyl-carrier-protein] transferase, EC 2.3.1.180
   2-methylbutanoyl-CoA(4-) + acyl carrier protein <=> 2-methylbutanoyl-ACP,2-methylbutyryl-ACP + Coenzyme A  (cytosol)
   Genes: SEEECHS4_RS27550 or WP_000191342.1
   MetaNetX MNXR53357

5. 12-methyl-tetra-decanoyl-ACP[acyl-carrier-protein] transferase, EC 2.3.1.180
   12-methyl-tetra-decanoyl-ACP + Coenzyme A <=> acyl carrier protein + fa4coa,Anteiso-C15:0 CoA Anteisopentadecanoyl-CoA  (cytosol)
   Genes: WP_000191342.1 or SEEECHS4_RS27550
   MetaNetX MNXR53360

6. 2-methylpropionyl-CoA[acyl-carrier-protein] transferase, EC 2.3.1.180
   acyl carrier protein + isobutyryl-CoA(4-) <=> 2-methylpropionyl-ACP,isobutyryl-ACP + Coenzyme A  (cytosol)
   Genes: SEEECHS4_RS27550 or WP_000191342.1
   MetaNetX MNXR53359

7. 14-methyl-pentadecanoyl-ACP[acyl-carrier-protein] transferase, EC 2.3.1.180
   14-methyl-pentadecanoyl-ACP + Coenzyme A <=> acyl carrier protein + fa6coa,Iso-C16:0 CoA Isohexadecanoyl-CoA  (cytosol)
   Genes: WP_000191342.1 or SEEECHS4_RS27550
   MetaNetX MNXR53365

8. 15-methyl-hexa-decanoyl-ACP[acyl-carrier-protein] transferase, EC 2.3.1.180
   15-methyl-hexa-decanoyl-ACP + Coenzyme A <=> acyl carrier protein + fa11coa, Iso-C17:0 CoA Isoheptadecanoyl-CoA  (cytosol)
   Genes: SEEECHS4_RS27550 or WP_000191342.1
   MetaNetX MNXR53363

9. 13-methyl-tetra-decanoyl-ACP[acyl-carrier-protein] transferase, EC 2.3.1.180
   13-methyl-tetra-decanoyl-ACP + Coenzyme A <=> acyl carrier protein + fa3coa,Iso-C15:0 CoA Isopentadecanoyl-CoA  (cytosol)
   Genes: SEEECHS4_RS27550 or WP_000191342.1
   MetaNetX MNXR53362

10. 12-methyl-tridecanoyl-ACP[acyl-carrier-protein] transferase, EC 2.3.1.180
   12-methyl-tridecanoyl-ACP + Coenzyme A <=> acyl carrier protein + fa1coa,Iso-C14:0 CoA Isotetradecanoyl-CoA  (cytosol)
   Genes: SEEECHS4_RS27550 or WP_000191342.1
   MetaNetX MNXR53364

11. 3-methylbutanoyl-CoA[acyl-carrier-protein] transferase, EC 2.3.1.180
   acyl carrier protein + Isovaleryl-CoA <=> 3-methylbutanoyl-ACP,isovaleryl-ACP + Coenzyme A  (cytosol)
   Genes: SEEECHS4_RS27550 or WP_000191342.1
   MetaNetX MNXR53358

12. hexadecanoyl-ACP[acyl-carrier-protein] transferase, EC 2.3.1.180
   Coenzyme A + Palmitoyl-ACP (n-C16:0ACP) <=> acyl carrier protein + Palmitoyl-CoA (n-C16:0CoA)  (cytosol)
   Genes: WP_000191342.1 or SEEECHS4_RS27550
   MetaNetX MNXR78083

13. stearyl-ACP[acyl-carrier-protein] transferase, EC 2.3.1.180
   Coenzyme A + Octadecanoyl-ACP (n-C18:0ACP) <=> acyl carrier protein + Stearoyl-CoA (n-C18:0CoA)  (cytosol)
   Genes: SEEECHS4_RS27550 or WP_000191342.1
   MetaNetX MNXR53368

14. tetradecanoyl-ACP[acyl-carrier-protein] transferase, EC 2.3.1.180
   Coenzyme A + Myristoyl-ACP (n-C14:0ACP) <=> acyl carrier protein + Tetradecanoyl-CoA (n-C14:0CoA)  (cytosol)
   Genes: SEEECHS4_RS27550 or WP_000191342.1
   MetaNetX MNXR53366

15. isotetradecanoyl-glycerol-3-phosphate O-acyltransferase, EC 2.3.1.15
   Glycerol 3-phosphate + proton + fa1coa,Iso-C14:0 CoA Isotetradecanoyl-CoA => 1-isotetradecanoyl-sn-glycerol 3-phosphate (12-methyl-tridecanoyl, iso-C14) + Coenzyme A  (cytosol)
   Genes: (WP_001272784.1 or SEEECHS4_RS26915) or (SEEECHS4_RS27560 and SEEECHS4_RS35790)
   MetaNetX MNXR28664

16. isopentadecanoyl-glycerol-3-phosphate O-acyltransferase, EC 2.3.1.15
   Glycerol 3-phosphate + proton + fa3coa,Iso-C15:0 CoA Isopentadecanoyl-CoA => 1-isopentadecanoyl-sn-glycerol 3-phosphate (13-methyl-tetradecanoyl, iso-C15) + Coenzyme A  (cytosol)
   Genes: (WP_001272784.1 or SEEECHS4_RS26915) or (SEEECHS4_RS27560 and SEEECHS4_RS35790)
   MetaNetX MNXR28665

17. isoheptadecanoyl-1-acylglycerol-3-phosphate O-acyltransferase, EC 2.3.1.51
   1-isoheptadecanoyl-sn-glycerol 3-phosphate (15-methyl-hexadecanoyl, iso-C17) + fa11coa, Iso-C17:0 CoA Isoheptadecanoyl-CoA => Coenzyme A + 1,2-diisoheptadecanoyl-sn-glycerol 3-phosphate (15-methyl-hexadecanoyl, iso-C17)  (cytosol)
   MetaNetX MNXR28672

18. isoheptadecanoyl-phosphatidate cytidylyltransferase, EC 2.7.7.41
   CTP + proton + 1,2-diisoheptadecanoyl-sn-glycerol 3-phosphate (15-methyl-hexadecanoyl, iso-C17) => CDP-1,2-diisoheptadecanoylglycerol (15-methyl-hexadecanoyl, iso-C17) + Diphosphate  (cytosol)
   Genes: SEEECHS4_RS24495 or WP_000922422.1
   MetaNetX MNXR80501

19. isoheptadecanoyl-CDPdiacylglycerolsn-glycerol-3-phosphate 3-phosphatidyltransferase, EC 2.7.8.5
   CDP-1,2-diisoheptadecanoylglycerol (15-methyl-hexadecanoyl, iso-C17) + Glycerol 3-phosphate => CMP + proton + Phosphatidylglycerophosphate (15-methyl-hexadecanoyl, iso-C17)  (cytosol)
   Genes: SEEECHS4_RS40875 or WP_001160192.1
   MetaNetX MNXR28716

20. isoheptadecanoyl-Phosphatidylglycerophosphate phosphohydrolase, EC 3.1.3.27
   Water + Phosphatidylglycerophosphate (15-methyl-hexadecanoyl, iso-C17) => Phosphatidylglycerol (15-methyl-hexadecanoyl, iso-C17) + hydrogenphosphate  (cytosol)
   Genes: (SEEECHS4_RS29305 or WP_000154063.1) or (WP_000948651.1 or SEEECHS4_RS46050)
   MetaNetX MNXR28722

21. isoheptadecanoyl-cardiolipin synthase, EC 2.7.8.-
   2 Phosphatidylglycerol (15-methyl-hexadecanoyl, iso-C17) <=> cardiolipin (15-methyl-hexadecanoyl, iso-C17) + Glycerol  (cytosol)
   Genes: SEEECHS4_RS26320 or SEEECHS4_RS45975
   MetaNetX MNXR80556

22. myristoyl-cardiolipin synthase, EC 2.7.8.-
   2 Phosphatidylglycerol (ditetradecanoyl, n-C14:0) <=> cardiolipin (tetratetradecanoyl, n-C14:0) + Glycerol  (cytosol)
   Genes: SEEECHS4_RS45975 or SEEECHS4_RS26320
   MetaNetX MNXR94338

23. palmitoyl-cardiolipin synthase, EC 2.7.8.-
   2 Phosphatidylglycerol (dihexadecanoyl, n-C16:0) <=> cardiolipin (tetrahexadecanoyl, n-C16:0) + Glycerol  (cytosol)
   Genes: SEEECHS4_RS26320 or SEEECHS4_RS45975
   MetaNetX MNXR80553

24. stearoyl-cardiolipin synthase, EC 2.7.8.-
   2 Phosphatidylglycerol (dioctadecanoyl, n-C18:0) <=> cardiolipin (tetraoctadecanoyl, n-C18:0) + Glycerol  (cytosol)
   Genes: SEEECHS4_RS26320 or SEEECHS4_RS45975
   MetaNetX MNXR80555

25. anteisopentadecanoyl-cardiolipin synthase, EC 2.7.8.-
   2 Phosphatidylglycerol (12-methyl-tetradecanoyl, anteiso-C15) <=> cardiolipin (12-methyl-tetradecanoyl, anteiso-C15) + Glycerol  (cytosol)
   Genes: SEEECHS4_RS45975 or SEEECHS4_RS26320
   MetaNetX MNXR80560

26. anteisoheptadecanoyl-cardiolipin synthase, EC 2.7.8.-
   2 Phosphatidylglycerol (14-methyl-hexadecanoyl, anteiso-C17) <=> cardiolipin (14-methyl-hexadecanoyl, anteiso-C17) + Glycerol  (cytosol)
   Genes: SEEECHS4_RS45975 or SEEECHS4_RS26320
   MetaNetX MNXR80557

27. isotetradecanoyl-cardiolipin synthase, EC 2.7.8.-
   2 Phosphatidylglycerol (12-methyltridecanoyl, iso-C14) <=> cardiolipin (12-methyl-tridecanoyl, iso-C14) + Glycerol  (cytosol)
   Genes: SEEECHS4_RS26320 or SEEECHS4_RS45975
   MetaNetX MNXR80558

28. isopentadecanoyl-cardiolipin synthase, EC 2.7.8.-
   2 Phosphatidylglycerol (13-methyltetradecanoyl, iso-C15) <=> cardiolipin (13-methyl-tetradecanoyl, iso-C15) + Glycerol  (cytosol)
   Genes: SEEECHS4_RS26320 or SEEECHS4_RS45975
   MetaNetX MNXR80559

29. isohexadecanoyl-cardiolipin synthase, EC 2.7.8.-
   2 Phosphatidylglycerol (14-methylpentadecanoyl, iso-C16) <=> cardiolipin (14-methyl-pentadecanoyl, iso-C16) + Glycerol  (cytosol)
   Genes: SEEECHS4_RS45975 or SEEECHS4_RS26320
   MetaNetX MNXR80561

30. Glycerol dehydrogenase, EC 1.1.1.6
   Glycerol + Nicotinamide adenine dinucleotide => glycerone + proton + Nicotinamide adenine dinucleotide - reduced  (cytosol)
   Genes: (SEEECHS4_RS31485 or WP_000374031.1 or SEEECHS4_RS30560 or SEEECHS4_RS28455 or WP_000258844.1) or (SEEECHS4_RS31485 or WP_000374031.1 or SEEECHS4_RS30560 or SEEECHS4_RS28455 or WP_000258844.1)
   MetaNetX MNXR69172

31. Glycerol Kinase, EC 2.7.1.30
   ATP + Glycerol => ADP + Glycerol 3-phosphate + proton  (cytosol)
   Genes: SEEECHS4_RS31610 or WP_000136809.1
   Rhea 21647; KEGG R00847; MetaNetX MNXR100348

32. glycerol-3-phosphate acyltransferase (C12:0), EC 2.3.1.15
   Dodecanoyl-ACP (n-C12:0ACP) + Glycerol 3-phosphate => 1-acyl-sn-glycerol 3-phosphate(2-) + acyl carrier protein  (cytosol)
   Genes: (SEEECHS4_RS26915 or WP_001272784.1) or (SEEECHS4_RS27560 and SEEECHS4_RS35790)
   MetaNetX MNXR55513

33. Lysophospholipase L1 (2-acylglycerophosphotidate, n-C12:0), EC 3.1.1.5
   1-acyl-sn-glycerol 3-phosphate(2-) + Water => laurate + Glycerol 3-phosphate + proton  (cytosol)
   Genes: WP_000487682.1 or SEEECHS4_RS37015
   MetaNetX MNXR3269

34. glycerol-3-phosphate acyltransferase (C14:0), EC 2.3.1.15
   Glycerol 3-phosphate + Myristoyl-ACP (n-C14:0ACP) => 1-tetradecanoyl-sn-glycerol 3-phosphate + acyl carrier protein  (cytosol)
   Genes: (SEEECHS4_RS26915 or WP_001272784.1) or (SEEECHS4_RS35790 and SEEECHS4_RS27560)
   MetaNetX MNXR69065

35. Lysophospholipase L1 (2-acylglycerophosphotidate, n-C14:0), EC 3.1.1.5
   1-tetradecanoyl-sn-glycerol 3-phosphate + Water => Glycerol 3-phosphate + proton + tetradecanoate (n-C14:0)  (cytosol)
   Genes: WP_000487682.1 or SEEECHS4_RS37015
   MetaNetX MNXR3270

36. glycerol-3-phosphate acyltransferase (C14:1), EC 2.3.1.15
   Glycerol 3-phosphate + cis-tetradec-7-enoyl-[acyl-carrier protein] (n-C14:1) => 1-tetradec-7-enoyl-sn-glycerol 3-phosphate + acyl carrier protein  (cytosol)
   Genes: (WP_001272784.1 or SEEECHS4_RS26915) or (SEEECHS4_RS35790 and SEEECHS4_RS27560)
   MetaNetX MNXR69066

37. Lysophospholipase L1 (2-acylglycerophosphotidate, n-C14:1), EC 3.1.1.5
   1-tetradec-7-enoyl-sn-glycerol 3-phosphate + Water => Glycerol 3-phosphate + proton + tetradecenoate (n-C14:1)  (cytosol)
   Genes: SEEECHS4_RS37015 or WP_000487682.1
   MetaNetX MNXR69333

38. glycerol-3-phosphate acyltransferase (C16:0), EC 2.3.1.15
   Glycerol 3-phosphate + Palmitoyl-ACP (n-C16:0ACP) => 1-hexadecanoyl-sn-glycerol 3-phosphate + acyl carrier protein  (cytosol)
   Genes: (SEEECHS4_RS26915 or WP_001272784.1) or (SEEECHS4_RS27560 and SEEECHS4_RS35790)
   MetaNetX MNXR69067

39. Lysophospholipase L1 (2-acylglycerophosphotidate, n-C16:0), EC 3.1.1.5
   1-hexadecanoyl-sn-glycerol 3-phosphate + Water => Glycerol 3-phosphate + proton + Hexadecanoate (n-C16:0)  (cytosol)
   Genes: SEEECHS4_RS37015 or WP_000487682.1
   MetaNetX MNXR69334

40. glycerol-3-phosphate acyltransferase (C16:1), EC 2.3.1.15
   Glycerol 3-phosphate + cis-hexadec-9-enoyl-[acyl-carrier protein] (n-C16:1) => 1-hexadec-9-enoyl-sn-glycerol 3-phosphate + acyl carrier protein  (cytosol)
   Genes: (WP_001272784.1 or SEEECHS4_RS26915) or (SEEECHS4_RS35790 and SEEECHS4_RS27560)
   MetaNetX MNXR82925

41. Lysophospholipase L1 (2-acylglycerophosphotidate, n-C16:1), EC 3.1.1.5
   1-hexadec-9-enoyl-sn-glycerol 3-phosphate + Water => Glycerol 3-phosphate + proton + Hexadecenoate (n-C16:1)  (cytosol)
   Genes: SEEECHS4_RS37015 or WP_000487682.1
   MetaNetX MNXR80380

42. glycerol-3-phosphate acyltransferase (C18:0), EC 2.3.1.15
   Glycerol 3-phosphate + Octadecanoyl-ACP (n-C18:0ACP) => 1-octadecanoyl-sn-glycerol 3-phosphate + acyl carrier protein  (cytosol)
   Genes: (WP_001272784.1 or SEEECHS4_RS26915) or (SEEECHS4_RS27560 and SEEECHS4_RS35790)
   MetaNetX MNXR82926

43. 1-octadecanoyl-sn-glycerol 3-phosphate O-acyltransferase (n-C18:0), EC 2.3.1.51
   1-octadecanoyl-sn-glycerol 3-phosphate + Octadecanoyl-ACP (n-C18:0ACP) => acyl carrier protein + 1,2-dioctadecanoyl-sn-glycerol 3-phosphate  (cytosol)
   MetaNetX MNXR81586

44. CDP-diacylglycerol synthetase (n-C18:0), EC 2.7.7.41
   CTP + proton + 1,2-dioctadecanoyl-sn-glycerol 3-phosphate => CDP-1,2-dioctadecanoylglycerol + Diphosphate  (cytosol)
   Genes: SEEECHS4_RS24495 or WP_000922422.1
   MetaNetX MNXR82154

45. CDP-Diacylglycerol pyrophostatase (n-C18:0), EC 3.6.1.26
   CDP-1,2-dioctadecanoylglycerol + Water => CMP + 2 proton + 1,2-dioctadecanoyl-sn-glycerol 3-phosphate  (cytosol)
   Genes: WP_000750762.1 or SEEECHS4_RS31715
   MetaNetX MNXR81886

46. Phosphatidylglycerol synthase (n-C18:0), EC 2.7.8.5
   CDP-1,2-dioctadecanoylglycerol + Glycerol 3-phosphate => CMP + proton + Phosphatidylglycerophosphate (dioctadecanoyl, n-C18:0)  (cytosol)
   Genes: SEEECHS4_RS40875 or WP_001160192.1
   MetaNetX MNXR69698

47. phosphatidylglycerol phosphate phosphatase (n-C18:0), EC 3.1.3.27
   Water + Phosphatidylglycerophosphate (dioctadecanoyl, n-C18:0) => Phosphatidylglycerol (dioctadecanoyl, n-C18:0) + hydrogenphosphate  (cytosol)
   Genes: (SEEECHS4_RS29305 or WP_000154063.1) or (SEEECHS4_RS46050 or WP_000948651.1)
   MetaNetX MNXR69686

48. Phosphatidylserine syntase (n-C18:0), EC 2.7.8.8
   CDP-1,2-dioctadecanoylglycerol + L-serine => CMP + proton + phosphatidylserine (dioctadecanoyl, n-C18:0)  (cytosol)
   Genes: SEEECHS4_RS38905
   MetaNetX MNXR69817

49. Phosphatidylserine decarboxylase (n-C18:0), EC 4.1.1.65
   proton + phosphatidylserine (dioctadecanoyl, n-C18:0) => Carbon dioxide + phosphatidylethanolamine (dioctadecanoyl, n-C18:0)  (cytosol)
   Genes: SEEECHS4_RS27450
   MetaNetX MNXR69806

50. Lysophospholipase L1 (2-acylglycerophosphotidate, n-C18:0), EC 3.1.1.5
   1-octadecanoyl-sn-glycerol 3-phosphate + Water => Glycerol 3-phosphate + proton + octadecanoate (n-C18:0)  (cytosol)
   Genes: WP_000487682.1 or SEEECHS4_RS37015
   MetaNetX MNXR69336

51. glycerol-3-phosphate acyltransferase (C18:1), EC 2.3.1.15
   Glycerol 3-phosphate + cis-octadec-11-enoyl-[acyl-carrier protein] (n-C18:1) => 1-octadec-11-enoyl-sn-glycerol 3-phosphate + acyl carrier protein  (cytosol)
   Genes: (WP_001272784.1 or SEEECHS4_RS26915) or (SEEECHS4_RS27560 and SEEECHS4_RS35790)
   MetaNetX MNXR82928

52. Lysophospholipase L1 (2-acylglycerophosphotidate, n-C18:1), EC 3.1.1.5
   1-octadec-11-enoyl-sn-glycerol 3-phosphate + Water => Glycerol 3-phosphate + proton + octadecenoate (n-C18:1)  (cytosol)
   Genes: WP_000487682.1 or SEEECHS4_RS37015
   MetaNetX MNXR69337

53. anteisopentadecanoyl-glycerol-3-phosphate O-acyltransferase, EC 2.3.1.15
   fa4coa,Anteiso-C15:0 CoA Anteisopentadecanoyl-CoA + Glycerol 3-phosphate + proton => 1-anteisopentadecanoyl-sn-glycerol 3-phosphate (12-methyl-tetradecanoyl, anteiso-C15) + Coenzyme A  (cytosol)
   Genes: (SEEECHS4_RS26915 or WP_001272784.1) or (SEEECHS4_RS35790 and SEEECHS4_RS27560)
   MetaNetX MNXR28666

54. anteisoheptadecanoyl-glycerol-3-phosphate O-acyltransferase, EC 2.3.1.15
   fa12coa,Anteiso-C17:0 CoA Anteisoheptadecanoyl-CoA + Glycerol 3-phosphate => 1-anteisoheptadecanoyl-sn-glycerol 3-phosphate (14-methyl-hexadecanoyl, anteiso-C17) + Coenzyme A  (cytosol)
   Genes: (WP_001272784.1 or SEEECHS4_RS26915) or (SEEECHS4_RS27560 and SEEECHS4_RS35790)
   MetaNetX MNXR28663

55. anteisoheptadecanoyl-1-acylglycerol-3-phosphate O-acyltransferase, EC 2.3.1.51
   1-anteisoheptadecanoyl-sn-glycerol 3-phosphate (14-methyl-hexadecanoyl, anteiso-C17) + fa12coa,Anteiso-C17:0 CoA Anteisoheptadecanoyl-CoA => Coenzyme A + 1,2-dianteisoheptadecanoyl-sn-glycerol 3-phosphate (14-methyl-hexadecanoyl, anteiso-C17)  (cytosol)
   MetaNetX MNXR28671

56. anteisoheptadecanoyl-phosphatidate cytidylyltransferase, EC 2.7.7.41
   CTP + proton + 1,2-dianteisoheptadecanoyl-sn-glycerol 3-phosphate (14-methyl-hexadecanoyl, anteiso-C17) => CDP-1,2-dianteisoheptadecanoylglycerol (14-methyl-hexadecanoyl, anteiso-C17) + Diphosphate  (cytosol)
   Genes: SEEECHS4_RS24495 or WP_000922422.1
   MetaNetX MNXR80502

57. anteisoheptadecanoyl-CDPdiacylglycerolsn-glycerol-3-phosphate 3-phosphatidyltransferase, EC 2.7.8.5
   CDP-1,2-dianteisoheptadecanoylglycerol (14-methyl-hexadecanoyl, anteiso-C17) + Glycerol 3-phosphate => CMP + proton + Phosphatidylglycerophosphate (14-methyl-hexadecanoyl, anteiso-C17)  (cytosol)
   Genes: SEEECHS4_RS40875 or WP_001160192.1
   MetaNetX MNXR28717

58. anteisoheptadecanoyl-Phosphatidylglycerophosphate phosphohydrolase, EC 3.1.3.27
   Water + Phosphatidylglycerophosphate (14-methyl-hexadecanoyl, anteiso-C17) => Phosphatidylglycerol (14-methyl-hexadecanoyl, anteiso-C17) + hydrogenphosphate  (cytosol)
   Genes: (WP_000154063.1 or SEEECHS4_RS29305) or (WP_000948651.1 or SEEECHS4_RS46050)
   MetaNetX MNXR28723

59. anteisoheptadecanoyl-CDPdiacylglycerol-serine O-phosphatidyltransferase, EC 2.7.8.8
   CDP-1,2-dianteisoheptadecanoylglycerol (14-methyl-hexadecanoyl, anteiso-C17) + L-serine => CMP + proton + Phosphatidylserine (14-methyl-hexadecanoyl, anteiso-C17)  (cytosol)
   Genes: SEEECHS4_RS38905
   MetaNetX MNXR28684

60. anteisoheptadecanoyl-phosphatidylserine decarboxylase, EC 4.1.1.65
   proton + Phosphatidylserine (14-methyl-hexadecanoyl, anteiso-C17) => Carbon dioxide + Phosphatidylethanolamine (14-methyl-hexadecanoyl, anteiso-C17)  (cytosol)
   Genes: SEEECHS4_RS27450
   MetaNetX MNXR28690

61. isohexadecanoyl-glycerol-3-phosphate O-acyltransferase, EC 2.3.1.15
   Glycerol 3-phosphate + proton + fa6coa,Iso-C16:0 CoA Isohexadecanoyl-CoA => 1-isohexadecanoyl-sn-glycerol 3-phosphate (14-methyl-pentadecanoyl, iso-C16) + Coenzyme A  (cytosol)
   Genes: (SEEECHS4_RS26915 or WP_001272784.1) or (SEEECHS4_RS27560 and SEEECHS4_RS35790)
   MetaNetX MNXR28667

62. isoheptadecanoyl-glycerol-3-phosphate O-acyltransferase, EC 2.3.1.15
   Glycerol 3-phosphate + fa11coa, Iso-C17:0 CoA Isoheptadecanoyl-CoA => 1-isoheptadecanoyl-sn-glycerol 3-phosphate (15-methyl-hexadecanoyl, iso-C17) + Coenzyme A  (cytosol)
   Genes: (WP_001272784.1 or SEEECHS4_RS26915) or (SEEECHS4_RS35790 and SEEECHS4_RS27560)
   MetaNetX MNXR28662

63. Glycerol-3-Phosphate Dehydrogenase (NAD), EC 1.1.1.94
   Glycerol 3-phosphate + Nicotinamide adenine dinucleotide <=> Dihydroxyacetone phosphate + proton + Nicotinamide adenine dinucleotide - reduced  (cytosol)
   Genes: SEEECHS4_RS41660 or SEEECHS4_RS41660
   MetaNetX MNXR2438

64. Alkaline Phosphatase, EC 3.1.3.1
   Dihydroxyacetone phosphate + Water => glycerone + hydrogenphosphate  (cytosol)
   Genes: WP_000217902.1 or WP_000985570.1
   MetaNetX MNXR662

65. Acyl-CoA:glycerone-phosphate O-acyltransferase
   Acyl coenzyme A + Dihydroxyacetone phosphate <=> 1-acylglycerone 3-phosphate(2-) + Coenzyme A + proton  (cytosol)
   Genes: WP_001122767.1 or SEEECHS4_RS26740

66. glycerol-3-phosphate dehydrogenase (NADP), EC 1.1.1.94
   Glycerol 3-phosphate + Nicotinamide adenine dinucleotide phosphate => Dihydroxyacetone phosphate + proton + Nicotinamide adenine dinucleotide phosphate - reduced  (cytosol)
   Genes: SEEECHS4_RS41660 or SEEECHS4_RS41660
   Rhea 11099; KEGG R00844; MetaNetX MNXR99877

67. glycerol-3-phosphate dehydrogenase (ubiquinone-8), EC 1.1.99.5
   Glycerol 3-phosphate + Ubiquinone-8 => Dihydroxyacetone phosphate + Ubiquinol-8  (cytosol)
   Genes: WP_000448179.1
   MetaNetX MNXR69074

68. glycerol-3-phosphate dehydrogenase (menaquinone-8), EC 1.1.99.5
   Glycerol 3-phosphate + Menaquinone 8 => Dihydroxyacetone phosphate + Menaquinol 8  (cytosol)
   Genes: SEEECHS4_RS30545 or (SEEECHS4_RS26470 and (SEEECHS4_RS26475 or WP_000667146.1))
   MetaNetX MNXR26706

69. glycerol-3-phosphate dehydrogenase (demethylmenaquinone-8), EC 1.1.99.5
   2-Demethylmenaquinone 8 + Glycerol 3-phosphate => 2-Demethylmenaquinol 8 + Dihydroxyacetone phosphate  (cytosol)
   Genes: SEEECHS4_RS30545 or ((WP_000667146.1 or SEEECHS4_RS26475) and SEEECHS4_RS26470)
   MetaNetX MNXR69075

70. glycerol 3 phosphate dehydrogenase FAD irreversible
   Flavin adenine dinucleotide oxidized + Glycerol 3-phosphate => Dihydroxyacetone phosphate + Flavin adenine dinucleotide reduced  (cytosol)
   Genes: (SEEECHS4_RS26475 or WP_000667146.1) or SEEECHS4_RS30545 or SEEECHS4_RS26470 or WP_000448179.1

71. Phosphatidylglycerol synthase (n-C12:0), EC 2.7.8.5
   CDP-1,2-didodecanoylglycerol + Glycerol 3-phosphate => CMP + proton + Phosphatidylglycerophosphate (didodecanoyl, n-C12:0)  (cytosol)
   Genes: SEEECHS4_RS40875 or WP_001160192.1
   MetaNetX MNXR69692

72. phosphatidylglycerol phosphate phosphatase (n-C14:0), EC 3.1.3.27
   Water + Phosphatidylglycerophosphate (didodecanoyl, n-C12:0) => Phosphatidylglycerol (didodecanoyl, n-C12:0) + hydrogenphosphate  (cytosol)
   Genes: (WP_000154063.1 or SEEECHS4_RS29305) or (SEEECHS4_RS46050 or WP_000948651.1)
   MetaNetX MNXR69680

73. Phosphatidylglycerol synthase (n-C14:0), EC 2.7.8.5
   CDP-1,2-ditetradecanoylglycerol + Glycerol 3-phosphate => CMP + proton + Phosphatidylglycerophosphate (ditetradecanoyl, n-C14:0)  (cytosol)
   Genes: WP_001160192.1 or SEEECHS4_RS40875
   MetaNetX MNXR69693

74. phosphatidylglycerol phosphate phosphatase (n-C14:0), EC 3.1.3.27
   Water + Phosphatidylglycerophosphate (ditetradecanoyl, n-C14:0) => Phosphatidylglycerol (ditetradecanoyl, n-C14:0) + hydrogenphosphate  (cytosol)
   Genes: (SEEECHS4_RS29305 or WP_000154063.1) or (SEEECHS4_RS46050 or WP_000948651.1)
   MetaNetX MNXR94243

75. Phosphatidylglycerol synthase (n-C14:1), EC 2.7.8.5
   CDP-1,2-ditetradec-7-enoylglycerol + Glycerol 3-phosphate => CMP + proton + Phosphatidylglycerophosphate (ditetradec-7-enoyl, n-C14:1)  (cytosol)
   Genes: WP_001160192.1 or SEEECHS4_RS40875
   MetaNetX MNXR69694

76. phosphatidylglycerol phosphate phosphatase (n-C14:1), EC 3.1.3.27
   Water + Phosphatidylglycerophosphate (ditetradec-7-enoyl, n-C14:1) => Phosphatidylglycerol (ditetradec-7-enoyl, n-C14:1) + hydrogenphosphate  (cytosol)
   Genes: (SEEECHS4_RS29305 or WP_000154063.1) or (WP_000948651.1 or SEEECHS4_RS46050)
   MetaNetX MNXR94244

77. Phosphatidylglycerol synthase (n-C16:0), EC 2.7.8.5
   CDP-1,2-dihexadecanoylglycerol + Glycerol 3-phosphate => CMP + proton + Phosphatidylglycerophosphate (dihexadecanoyl, n-C16:0)  (cytosol)
   Genes: WP_001160192.1 or SEEECHS4_RS40875
   MetaNetX MNXR69695

78. phosphatidylglycerol phosphate phosphatase (n-C16:0), EC 3.1.3.27
   Water + Phosphatidylglycerophosphate (dihexadecanoyl, n-C16:0) => Phosphatidylglycerol (dihexadecanoyl, n-C16:0) + hydrogenphosphate  (cytosol)
   Genes: (SEEECHS4_RS29305 or WP_000154063.1) or (SEEECHS4_RS46050 or WP_000948651.1)
   MetaNetX MNXR69683

79. Phosphatidylglycerol synthase (n-C16:1), EC 2.7.8.5
   CDP-1,2-dihexadec-9-enoylglycerol + Glycerol 3-phosphate => CMP + proton + Phosphatidylglycerophosphate (dihexadec-9-enoyl, n-C16:1)  (cytosol)
   Genes: WP_001160192.1 or SEEECHS4_RS40875
   MetaNetX MNXR69697

80. phosphatidylglycerol phosphate phosphatase (n-C16:1), EC 3.1.3.27
   Water + Phosphatidylglycerophosphate (dihexadec-9-enoyl, n-C16:1) => Phosphatidylglycerol (dihexadec-9-enoyl, n-C16:1) + hydrogenphosphate  (cytosol)
   Genes: (SEEECHS4_RS29305 or WP_000154063.1) or (SEEECHS4_RS46050 or WP_000948651.1)
   MetaNetX MNXR69685

81. Phosphatidylglycerol synthase (n-C18:1), EC 2.7.8.5
   CDP-1,2-dioctadec-11-enoylglycerol + Glycerol 3-phosphate => CMP + proton + Phosphatidylglycerophosphate (dioctadec-11-enoyl, n-C18:1)  (cytosol)
   Genes: SEEECHS4_RS40875 or WP_001160192.1
   MetaNetX MNXR69699

82. phosphatidylglycerol phosphate phosphatase (n-C18:1), EC 3.1.3.27
   Water + Phosphatidylglycerophosphate (dioctadec-11-enoyl, n-C18:1) => Phosphatidylglycerol (dioctadec-11-enoyl, n-C18:1) + hydrogenphosphate  (cytosol)
   Genes: (SEEECHS4_RS29305 or WP_000154063.1) or (SEEECHS4_RS46050 or WP_000948651.1)
   MetaNetX MNXR69687

83. anteisopentadecanoyl-CDPdiacylglycerolsn-glycerol-3-phosphate 3-phosphatidyltransferase, EC 2.7.8.5
   CDP-1,2-dianteisopentadecanoylglycerol (12-methyl-tetradecanoyl, anteiso-C15) + Glycerol 3-phosphate => CMP + proton + Phosphatidylglycerophosphate (12-methyl-tetradecanoyl, anteiso-C15)  (cytosol)
   Genes: SEEECHS4_RS40875 or WP_001160192.1
   MetaNetX MNXR28720

84. anteisopentadecanoyl-Phosphatidylglycerophosphate phosphohydrolase, EC 3.1.3.27
   Water + Phosphatidylglycerophosphate (12-methyl-tetradecanoyl, anteiso-C15) => Phosphatidylglycerol (12-methyl-tetradecanoyl, anteiso-C15) + hydrogenphosphate  (cytosol)
   Genes: (WP_000154063.1 or SEEECHS4_RS29305) or (SEEECHS4_RS46050 or WP_000948651.1)
   MetaNetX MNXR28726

85. isotetradecanoyl-CDPdiacylglycerolsn-glycerol-3-phosphate 3-phosphatidyltransferase, EC 2.7.8.5
   CDP-1,2-diisotetradecanoylglycerol (12-methyl-tridecanoyl, iso-C14) + Glycerol 3-phosphate => CMP + proton + Phosphatidylglycerophosphate (12-methyltridecanoyl, iso-C14)  (cytosol)
   Genes: SEEECHS4_RS40875 or WP_001160192.1
   MetaNetX MNXR28718

86. isotetradecanoyl-Phosphatidylglycerophosphate phosphohydrolase, EC 3.1.3.27
   Water + Phosphatidylglycerophosphate (12-methyltridecanoyl, iso-C14) => Phosphatidylglycerol (12-methyltridecanoyl, iso-C14) + hydrogenphosphate  (cytosol)
   Genes: (WP_000154063.1 or SEEECHS4_RS29305) or (WP_000948651.1 or SEEECHS4_RS46050)
   MetaNetX MNXR28724

87. isopentadecanoyl-CDPdiacylglycerolsn-glycerol-3-phosphate 3-phosphatidyltransferase, EC 2.7.8.5
   CDP-1,2-diisopentadecanoylglycerol (13-methyl-tetradecanoyl, iso-C15) + Glycerol 3-phosphate => CMP + proton + Phosphatidylglycerophosphate (13-methyltetradecanoyl, iso-C15)  (cytosol)
   Genes: WP_001160192.1 or SEEECHS4_RS40875
   MetaNetX MNXR28719

88. isopentadecanoyl-Phosphatidylglycerophosphate phosphohydrolase, EC 3.1.3.27
   Water + Phosphatidylglycerophosphate (13-methyltetradecanoyl, iso-C15) => Phosphatidylglycerol (13-methyltetradecanoyl, iso-C15) + hydrogenphosphate  (cytosol)
   Genes: (SEEECHS4_RS29305 or WP_000154063.1) or (WP_000948651.1 or SEEECHS4_RS46050)
   MetaNetX MNXR28725

89. isohexadecanoyl-CDPdiacylglycerolsn-glycerol-3-phosphate 3-phosphatidyltransferase, EC 2.7.8.5
   CDP-1,2-diisohexadecanoylglycerol (14-methyl-pentadecanoyl, iso-C16) + Glycerol 3-phosphate => CMP + proton + Phosphatidylglycerophosphate (14-methylpentadecanoyl, iso-C16)  (cytosol)
   Genes: WP_001160192.1 or SEEECHS4_RS40875
   MetaNetX MNXR28721

90. isohexadecanoyl-Phosphatidylglycerophosphate phosphohydrolase, EC 3.1.3.27
   Water + Phosphatidylglycerophosphate (14-methylpentadecanoyl, iso-C16) => Phosphatidylglycerol (14-methylpentadecanoyl, iso-C16) + hydrogenphosphate  (cytosol)
   Genes: (SEEECHS4_RS29305 or WP_000154063.1) or (WP_000948651.1 or SEEECHS4_RS46050)
   MetaNetX MNXR28727

91. isoheptadecanoyl-CDPdiacylglycerol-serine O-phosphatidyltransferase, EC 2.7.8.8
   CDP-1,2-diisoheptadecanoylglycerol (15-methyl-hexadecanoyl, iso-C17) + L-serine => CMP + proton + Phosphatidylserine (15-methyl-hexadecanoyl, iso-C17)  (cytosol)
   Genes: SEEECHS4_RS38905
   MetaNetX MNXR28683

Subsystem: Glycerophospholipid metabolism